One subsystem of SRR9206189.asm1 (Gibbons-Lab/2021_microbiome_course_data), a genome-scale metabolic model of an organism or community that the file does not name: 3 reactions and 5 genes.
The model file names no subsystems; reactions are grouped by the subsystem or pathway that their identifiers have in BiGG, VMH, KEGG or MetaCyc, so a group may be only a fragment of its pathway.

1. 2-dehydro-3-deoxy-phosphogluconate aldolase, EC 4.1.3.16, 4.1.3.42
   4 Hydroxy 2 oxoglutarate ⇌ Glyoxylate + Pyruvate  (cytosol)
   Genes: k141_123_30

2. Glyoxylate oxidase
   Glyoxylate + H2O + NAD+ → 2 H+ + NADH + Oxalate  (cytosol)
   Genes: k141_46_79

3. (3R)-3-Hydroxybutanoyl-CoA hydro-lyase, EC 4.2.1.55
   (R)-3-Hydroxybutyryl-CoA ⇌ Crotonoyl-CoA + H2O  (cytosol)
   Genes: k141_111_22 or k141_5_59 or k141_99_243

Subsystem: Glyoxylate and dicarboxylate metabolism